# Cardiolipin Biosynthesis CL(22:6(4Z,7Z,10Z,13Z,16Z,19Z)/20:2(11Z,14Z)/22:5(4Z,7Z,10Z,13Z,16Z)/18:4(6Z,9Z,12Z,15Z)) (SMP0247908)

Organism: Homo sapiens
Category: Metabolite Pathway / Metabolic

## Description
Cardiolipin (CL) is an important component of the inner mitochondrial membrane where it constitutes about 20% of the total lipid composition. It is essential for the optimal function of numerous enzymes that are involved in mitochondrial energy metabolism (Wikipedia). Cardiolipin biosynthesis occurs mainly in the mitochondria, but there also exists an alternative synthesis route for CDP-diacylglycerol that takes place in the endoplasmic reticulum. This second route may supplement this pathway. All membrane-localized enzymes are coloured dark green in the image. First, dihydroxyacetone phosphate (or glycerone phosphate) from glycolysis is used by the cytosolic enzyme glycerol-3-phosphate dehydrogenase [NAD(+)] to synthesize sn-glycerol 3-phosphate. Second, the mitochondrial outer membrane enzyme glycerol-3-phosphate acyltransferase esterifies an acyl-group to the sn-1 position of sn-glycerol 3-phosphate to form 1-acyl-sn-glycerol 3-phosphate (lysophosphatidic acid or LPA). Third, the enzyme 1-acyl-sn-glycerol-3-phosphate acyltransferase converts LPA into phosphatidic acid (PA or 1,2-diacyl-sn-glycerol 3-phosphate) by esterifying an acyl-group to the sn-2 position of the glycerol backbone. PA is then transferred to the inner mitochondrial membrane to continue cardiolipin synthesis. Fourth, magnesium-dependent phosphatidate cytidylyltransferase catalyzes the conversion of PA into CDP-diacylglycerol. Fifth, CDP-diacylglycerol--glycerol-3-phosphate 3-phosphatidyltransferase synthesizes phosphatidylglycerophosphate (PGP). Sixth, phosphatidylglycerophosphatase and protein-tyrosine phosphatase dephosphorylates PGP to form phosphatidylglycerol (PG). Last, cardiolipin synthase catalyzes the synthesis of cardiolipin by transferring a phosphatidyl group from a second CDP-diacylglycerol to PG. It requires a divalent metal cation cofactor.

## Proteins
Glycerol-3-phosphate dehydrogenase [NAD(+)], cytoplasmic (GPD1, P21695); 1-Acyl-sn-glycerol-3-phosphate acyltransferase epsilon (AGPAT5, Q9NUQ2); Phosphatidate cytidylyltransferase 2 (CDS2, O95674); CDP-diacylglycerol--glycerol-3-phosphate 3-phosphatidyltransferase, mitochondrial (PGS1, Q32NB8); Phosphatidylglycerophosphatase and protein-tyrosine phosphatase 1 (PTPMT1, Q8WUK0); Cardiolipin synthase (CRLS1, Q9UJA2); Glycerol-3-phosphate acyltransferase

## Genes in the diagram
GPAM

## Metabolites
CDP-DG(22:6(4Z,7Z,10Z,13Z,16Z,19Z)/20:2(11Z,14Z)); Coenzyme A; Cytidine monophosphate; Cytidine triphosphate; Dihydroxyacetone phosphate; Docosahexaenoyl-CoA; Eicosadienoyl-CoA; Glycerol 3-phosphate; Hydrogen Ion; LysoPA(22:6(4Z,7Z,10Z,13Z,16Z,19Z)/0:0); NAD; NADH; PA(22:6(4Z,7Z,10Z,13Z,16Z,19Z)/20:2(11Z,14Z)); PG(16:0/16:0); PGP(22:6(4Z,7Z,10Z,13Z,16Z,19Z)/20:2(11Z,14Z)); Phosphate; Pyrophosphate; Water

## Reactions among these elements
1. Dihydroxyacetone phosphate + NADH => Glycerol 3-phosphate + NAD; catalyst: Glycerol-3-phosphate dehydrogenase [NAD(+)], cytoplasmic (GPD1)
2. Docosahexaenoyl-CoA + Glycerol 3-phosphate => Coenzyme A + LysoPA(22:6(4Z,7Z,10Z,13Z,16Z,19Z)/0:0); catalyst: Glycerol-3-phosphate acyltransferase (GPAM)
3. LysoPA(22:6(4Z,7Z,10Z,13Z,16Z,19Z)/0:0) + Eicosadienoyl-CoA => PA(22:6(4Z,7Z,10Z,13Z,16Z,19Z)/20:2(11Z,14Z)) + Coenzyme A; catalyst: 1-Acyl-sn-glycerol-3-phosphate acyltransferase epsilon (AGPAT5)
4. Cytidine triphosphate + PA(22:6(4Z,7Z,10Z,13Z,16Z,19Z)/20:2(11Z,14Z)) => Pyrophosphate + CDP-DG(22:6(4Z,7Z,10Z,13Z,16Z,19Z)/20:2(11Z,14Z)); catalyst: Phosphatidate cytidylyltransferase 2 (CDS2)
5. CDP-DG(22:6(4Z,7Z,10Z,13Z,16Z,19Z)/20:2(11Z,14Z)) + Glycerol 3-phosphate => PGP(22:6(4Z,7Z,10Z,13Z,16Z,19Z)/20:2(11Z,14Z)) + Cytidine monophosphate; catalyst: CDP-diacylglycerol--glycerol-3-phosphate 3-phosphatidyltransferase, mitochondrial (PGS1)

## References
PMID 16678169, PMID 21173190, PMID 22409430, PMID 16460752, PMID 24549054, PMID 7772607, PMID 14702039, PMID 17974005